Pathway: Biosynthesis of secondary metabolites - Campylobacter fetus subsp. venerealis 84-112 (part 2 of 2)
KEGG pathway cfz01110
Organism: Campylobacter fetus subsp. venerealis 84-112 (Prokaryotes > Bacteria > Campylobacterota > Campylobacter)
Projected from a reference pathway through KEGG orthologs, so not all of it need apply to this organism.

Further reactions
  Prephenate <=> Phenylpyruvate. Prephenate <=> Phenylpyruvate + H2O + CO2 (R01373, EC 4.2.1.51). Catalysed by chorismate mutase / prephenate dehydratase: CSG_3510.
  Phenylpyruvate <=> L-Phenylalanine. L-Phenylalanine + 2-Oxoglutarate <=> Phenylpyruvate + L-Glutamate (R00694, EC 2.6.1.1, 2.6.1.9). Catalysed by aspartate aminotransferase: CSG_10950; histidinol-phosphate aminotransferase: CSG_3500.
  L-Arogenate <=> L-Phenylalanine. L-Arogenate <=> L-Phenylalanine + H2O + CO2 (R00691, EC 4.2.1.51). Catalysed by chorismate mutase / prephenate dehydratase: CSG_3510.
  trans,trans-Farnesyl diphosphate <=> di-trans,poly-cis-Undecaprenyl diphosphate. trans,trans-Farnesyl diphosphate + 8 Isopentenyl diphosphate <=> di-trans,poly-cis-Undecaprenyl diphosphate + 8 Diphosphate (R06447, EC 2.5.1.31). Catalysed by undecaprenyl diphosphate synthase: CSG_12420.
  trans,trans-Farnesyl diphosphate <=> all-trans-Octaprenyl diphosphate. trans,trans-Farnesyl diphosphate + 5 Isopentenyl diphosphate <=> all-trans-Octaprenyl diphosphate + 5 Diphosphate (R09248, EC 2.5.1.90). Catalysed by octaprenyl-diphosphate synthase: CSG_6870.
  Acyl-carrier protein + Malonyl-CoA <=> Malonyl-[acyl-carrier protein]. Malonyl-CoA + Acyl-carrier protein <=> CoA + Malonyl-[acyl-carrier protein] (R01626, EC 2.3.1.39). Catalysed by [acyl-carrier-protein] S-malonyltransferase: CSG_16510.
  Acetyl-CoA <=> Malonyl-CoA. ATP + Acetyl-CoA + HCO3- <=> ADP + Orthophosphate + Malonyl-CoA (R00742, EC 6.4.1.2). Catalysed by acetyl-CoA carboxylase, biotin carboxylase subunit: CSG_17010; acetyl-CoA carboxylase carboxyl transferase subunit alpha: CSG_15020; acetyl-CoA carboxylase carboxyl transferase subunit beta: CSG_3330; acetyl-CoA carboxylase biotin carboxyl carrier protein: CSG_17020.
  Malonyl-CoA <=> Dodecanoyl-[acyl-carrier protein]. Malonyl-CoA + Acetyl-CoA <=> Dodecanoyl-[acyl-carrier protein] (R11671). Catalysed by 3-oxoacyl-[acyl-carrier protein] reductase: CSG_14990; enoyl-[acyl-carrier protein] reductase I: CSG_15660; [acyl-carrier-protein] S-malonyltransferase: CSG_16510.
  L-Aspartate <=> Oxaloacetate. L-Aspartate + 2-Oxoglutarate <=> Oxaloacetate + L-Glutamate (R00355, EC 2.6.1.1). Catalysed by aspartate aminotransferase: CSG_10950.
  Oxaloacetate <=> Phosphoenolpyruvate. ATP + Oxaloacetate <=> ADP + Phosphoenolpyruvate + CO2 (R00341, EC 4.1.1.49). Catalysed by phosphoenolpyruvate carboxykinase (ATP): CSG_14420.
  Pyruvate <=> Phosphoenolpyruvate. ATP + Pyruvate <=> ADP + Phosphoenolpyruvate (R00200, EC 2.7.1.40). Catalysed by pyruvate kinase: CSG_6580.
  Pyruvate <=> Acetyl-CoA. 2 Reduced ferredoxin + Acetyl-CoA + CO2 + 2 H+ <=> 2 Oxidized ferredoxin + Pyruvate + CoA (R01196, EC 1.2.7.1, 1.2.7.11). Catalysed by 2-oxoglutarate/2-oxoacid ferredoxin oxidoreductase subunit alpha: CSG_10840; 2-oxoglutarate/2-oxoacid ferredoxin oxidoreductase subunit beta: CSG_10850; pyruvate-ferredoxin/flavodoxin oxidoreductase: CSG_4720.
  4-Coumarate <=> 4-Hydroxystyrene. 4-Coumarate <=> 4-Hydroxystyrene + CO2 (R02952, EC 4.1.1.102). Catalysed by flavin prenyltransferase: CSG_17970.
  L-Tyrosine <=> 3-(4-Hydroxyphenyl)pyruvate. L-Tyrosine + 2-Oxoglutarate <=> 3-(4-Hydroxyphenyl)pyruvate + L-Glutamate (R00734, EC 2.6.1.1, 2.6.1.9). Catalysed by aspartate aminotransferase: CSG_10950; histidinol-phosphate aminotransferase: CSG_3500.
  Dimethylallyl diphosphate <=> tRNA containing 6-isopentenyladenosine. Dimethylallyl diphosphate + tRNA adenine <=> Diphosphate + tRNA containing 6-isopentenyladenosine (R01122, EC 2.5.1.75). Catalysed by tRNA dimethylallyltransferase: CSG_2990.
  Dimethylallyl diphosphate <=> 1-Hydroxy-2-methyl-2-butenyl 4-diphosphate. Dimethylallyl diphosphate + 2 Oxidized ferredoxin + H2O <=> 1-Hydroxy-2-methyl-2-butenyl 4-diphosphate + 2 Reduced ferredoxin + 2 H+ (R08210, EC 1.17.7.4). Catalysed by 4-hydroxy-3-methylbut-2-en-1-yl diphosphate reductase: CSG_13980.
  Chorismate <=> 3-[(1-Carboxyvinyl)oxy]benzoate. Chorismate <=> 3-[(1-Carboxyvinyl)oxy]benzoate + H2O (R10666, EC 4.2.1.151). Catalysed by chorismate dehydratase: CSG_16940.
  3-[(1-Carboxyvinyl)oxy]benzoate <=> 6-Amino-6-deoxyfutalosine. S-Adenosyl-L-methionine + 3-[(1-Carboxyvinyl)oxy]benzoate + H2O <=> 6-Amino-6-deoxyfutalosine + L-Methionine + HCO3- (R10667, EC 2.5.1.120). Catalysed by aminodeoxyfutalosine synthase: CSG_2310.
  6-Amino-6-deoxyfutalosine <=> Dehypoxanthine futalosine. 6-Amino-6-deoxyfutalosine + H2O <=> Dehypoxanthine futalosine + Adenine (R10668, EC 3.2.2.30). Catalysed by adenosylhomocysteine/aminodeoxyfutalosine nucleosidase: CSG_16500.
  Dehypoxanthine futalosine <=> Cyclic dehypoxanthine futalosine. Dehypoxanthine futalosine + S-Adenosyl-L-methionine <=> Cyclic dehypoxanthine futalosine + 5'-Deoxyadenosine + L-Methionine (R08588, EC 1.21.98.1). Catalysed by cyclic dehypoxanthinyl futalosine synthase: CSG_11890.
  Cyclic dehypoxanthine futalosine <=> 1,4-Dihydroxy-6-naphthoate. Cyclic dehypoxanthine futalosine <=> 1,4-Dihydroxy-6-naphthoate + Glycerone (R08589, EC 4.1.99.29). Catalysed by 5,8-dihydroxy-2-naphthoate synthase: CSG_2860.
  6-Amino-6-deoxyfutalosine <=> Futalosine. 6-Amino-6-deoxyfutalosine + H2O <=> Futalosine + Ammonia (R10695, EC 3.5.4.40). Catalysed by aminodeoxyfutalosine deaminase: CSG_16390.
  2-Oxoglutarate <=> Succinyl-CoA. 2 Reduced ferredoxin + Succinyl-CoA + CO2 + 2 H+ <=> 2 Oxidized ferredoxin + 2-Oxoglutarate + CoA (R01197, EC 1.2.7.11, 1.2.7.3). Catalysed by 2-oxoglutarate/2-oxoacid ferredoxin oxidoreductase subunit alpha: CSG_10840; 2-oxoglutarate/2-oxoacid ferredoxin oxidoreductase subunit beta: CSG_10850; 2-oxoglutarate ferredoxin oxidoreductase subunit delta: CSG_10830; 2-oxoglutarate ferredoxin oxidoreductase subunit gamma: CSG_10860.
  L-Glutamate <=> 2-Oxoglutarate. 2 L-Glutamate + NADP+ <=> L-Glutamine + 2-Oxoglutarate + NADPH + H+ (R00114, EC 1.4.1.13). Catalysed by glutamate synthase (NADPH) large chain: CSG_16220; glutamate synthase (NADPH) small chain: CSG_16210.
  L-Glutamate <=> L-Glutamyl 5-phosphate. ATP + L-Glutamate <=> ADP + L-Glutamyl 5-phosphate (R00239, EC 2.7.2.11). Catalysed by glutamate 5-kinase: CSG_16700.
  L-Glutamate <=> N-Acetyl-L-glutamate. Acetyl-CoA + L-Glutamate <=> CoA + N-Acetyl-L-glutamate (R00259, EC 2.3.1.1). Catalysed by amino-acid N-acetyltransferase: CSG_8090; glutamate N-acetyltransferase / amino-acid N-acetyltransferase: CSG_10210.
  N-Acetyl-L-glutamate <=> N-Acetyl-L-glutamate 5-phosphate. ATP + N-Acetyl-L-glutamate <=> ADP + N-Acetyl-L-glutamate 5-phosphate (R02649, EC 2.7.2.8). Catalysed by acetylglutamate kinase: CSG_9130.
  Uroporphyrinogen I <=> Coproporphyrinogen I. Uroporphyrinogen I <=> Coproporphyrinogen I + 4 CO2 (R04972, EC 4.1.1.37). Catalysed by uroporphyrinogen decarboxylase: CSG_15930.
  Heme <=> Biliverdin-IX-delta. Heme + 3 Reduced acceptor + 3 Oxygen <=> Biliverdin-IX-delta + CO + Fe2+ + 3 Acceptor + 3 H2O (R11816, EC 1.14.99.58). Catalysed by heme oxygenase (biliverdin-IX-beta and delta-forming): CSG_19330.
  3-Phospho-D-glycerate <=> 3-Phospho-D-glyceroyl phosphate. ATP + 3-Phospho-D-glycerate <=> ADP + 3-Phospho-D-glyceroyl phosphate (R01512, EC 2.7.2.3). Catalysed by phosphoglycerate kinase: CSG_15680.
  3-Phospho-D-glycerate <=> 3-Phosphonooxypyruvate. 3-Phospho-D-glycerate + NAD+ <=> 3-Phosphonooxypyruvate + NADH + H+ (R01513, EC 1.1.1.95). Catalysed by D-3-phosphoglycerate dehydrogenase / 2-oxoglutarate reductase: CSG_13950.
  L-Serine <=> Pyruvate. L-Serine <=> Pyruvate + Ammonia (R00220, EC 4.3.1.19). Catalysed by threonine dehydratase: CSG_12510.
  L-Serine <=> O-Phospho-L-serine. O-Phospho-L-serine + H2O <=> L-Serine + Orthophosphate (R00582, EC 3.1.3.3). Catalysed by phosphoserine phosphatase: CSG_4130.
  O-Phospho-L-serine <=> 3-Phosphonooxypyruvate. O-Phospho-L-serine + 2-Oxoglutarate <=> 3-Phosphonooxypyruvate + L-Glutamate (R04173, EC 2.6.1.52). Catalysed by phosphoserine aminotransferase: CSG_3360.
  2-(2'-Methylthio)ethylmalic acid <=> 3-(2'-Methylthio)ethylmalic acid (R08620, EC 4.2.1.170). Catalysed by 3-isopropylmalate/(R)-2-methylmalate dehydratase large subunit: CSG_2780.
  2-Oxo-5-methylthiopentanoic acid <=> Homomethionine. 2-Oxo-5-methylthiopentanoic acid + L-Amino acid <=> Homomethionine + 2-Oxo acid (R08622, EC 2.6.1.-). Catalysed by branched-chain amino acid aminotransferase: CSG_3850.
  L-Homocysteine <=> L-Methionine. 5-Methyltetrahydropteroyltri-L-glutamate + L-Homocysteine <=> Tetrahydropteroyltri-L-glutamate + L-Methionine (R04405, EC 2.1.1.14). Catalysed by 5-methyltetrahydropteroyltriglutamate--homocysteine methyltransferase: CSG_11120.
  2-Phospho-D-glycerate <=> Phosphoenolpyruvate. 2-Phospho-D-glycerate <=> Phosphoenolpyruvate + H2O (R00658, EC 4.2.1.11). Catalysed by enolase 1/2/3: CSG_2840.
  2-Phospho-D-glycerate <=> 3-Phospho-D-glycerate (R01518, EC 5.4.2.12). Catalysed by 2,3-bisphosphoglycerate-independent phosphoglycerate mutase: CSG_14980.
  Ammonia <=> L-Glutamine. L-Glutamine + H2O <=> L-Glutamate + Ammonia (R00256, EC 3.5.1.2, 6.3.5.5). Catalysed by carbamoyl-phosphate synthase large subunit: CSG_3990; carbamoyl-phosphate synthase small subunit: CSG_4540; phosphoribosylformylglycinamidine synthase subunit PurQ / glutaminase: CSG_10440.
  L-Proline <=> (S)-1-Pyrroline-5-carboxylate. L-Proline + NAD+ <=> (S)-1-Pyrroline-5-carboxylate + NADH + H+ (R01248, EC 1.5.1.2). Catalysed by pyrroline-5-carboxylate reductase: CSG_17060.
  L-Proline <=> (S)-1-Pyrroline-5-carboxylate. L-Proline + NADP+ <=> (S)-1-Pyrroline-5-carboxylate + NADPH + H+ (R01251, EC 1.5.1.2). Catalysed by pyrroline-5-carboxylate reductase: CSG_17060.
  L-Proline <=> (S)-1-Pyrroline-5-carboxylate. L-Proline + Quinone <=> (S)-1-Pyrroline-5-carboxylate + Hydroquinone (R01253, EC 1.5.5.2). Catalysed by RHH-type transcriptional regulator, proline utilization regulon repressor / proline dehydrogenase / delta 1-pyrroline-5-carboxylate dehydrogenase: CSG_13880.
  CDP-diacylglycerol <=> Phosphatidylserine. CDP-diacylglycerol + L-Serine <=> CMP + Phosphatidylserine (R01800, EC 2.7.8.8). Catalysed by CDP-diacylglycerol---serine O-phosphatidyltransferase: CSG_14850.
  Phosphatidylserine <=> Phosphatidylethanolamine. Phosphatidylserine <=> Phosphatidylethanolamine + CO2 (R02055, EC 4.1.1.65). Catalysed by phosphatidylserine decarboxylase: CSG_14860, CSG_8390.
  Phosphatidate <=> CDP-diacylglycerol. CTP + Phosphatidate <=> Diphosphate + CDP-diacylglycerol (R01799, EC 2.7.7.41). Catalysed by phosphatidate cytidylyltransferase: CSG_2910.
  Phosphatidate <=> 1-Acyl-sn-glycerol 3-phosphate. Phosphatidate + CoA <=> 1-Acyl-sn-glycerol 3-phosphate + Acyl-CoA (R02241, EC 2.3.1.51). Catalysed by 1-acyl-sn-glycerol-3-phosphate acyltransferase: CSG_10420.
  1,2-Diacyl-sn-glycerol <=> Phosphatidate. ATP + 1,2-Diacyl-sn-glycerol <=> ADP + Phosphatidate (R02240, EC 2.7.1.107). Catalysed by diacylglycerol kinase (ATP): CSG_18540.
  Phosphatidylcholine <=> (9Z,12Z,15Z)-Octadecatrienoic acid. Phosphatidylcholine + H2O <=> 1-Acyl-sn-glycero-3-phosphocholine + (9Z,12Z,15Z)-Octadecatrienoic acid (R07859, EC 3.1.1.4). Catalysed by phospholipase A1/A2: CSG_2800.
  Phosphatidylcholine <=> (9Z,12Z,15Z)-Octadecatrienoic acid. Phosphatidylcholine + H2O <=> 2-Acyl-sn-glycero-3-phosphocholine + (9Z,12Z,15Z)-Octadecatrienoic acid (R07860, EC 3.1.1.32). Catalysed by phospholipase A1/A2: CSG_2800.
  ADP <=> ATP. ATP + NDP <=> ADP + Nucleoside triphosphate (R00331, EC 2.7.4.6). Catalysed by nucleoside-diphosphate kinase: CSG_3150.
  L-Glutamate 5-semialdehyde <=> L-Glutamyl 5-phosphate. L-Glutamate 5-semialdehyde + Orthophosphate + NADP+ <=> L-Glutamyl 5-phosphate + NADPH + H+ (R03313, EC 1.2.1.41). Catalysed by glutamate-5-semialdehyde dehydrogenase: CSG_6620.
  N-Acetyl-L-glutamate 5-semialdehyde <=> N-Acetyl-L-glutamate 5-phosphate. N-Acetyl-L-glutamate 5-semialdehyde + Orthophosphate + NADP+ <=> N-Acetyl-L-glutamate 5-phosphate + NADPH + H+ (R03443, EC 1.2.1.38). Catalysed by N-acetyl-gamma-glutamyl-phosphate reductase: CSG_4080.
  sn-Glycerol 3-phosphate <=> Glycerone phosphate. sn-Glycerol 3-phosphate + NAD+ <=> Glycerone phosphate + NADH + H+ (R00842, EC 1.1.1.94). Catalysed by glycerol-3-phosphate dehydrogenase (NAD(P)+): CSG_12130.
  sn-Glycerol 3-phosphate <=> Glycerone phosphate. sn-Glycerol 3-phosphate + NADP+ <=> Glycerone phosphate + NADPH + H+ (R00844, EC 1.1.1.94). Catalysed by glycerol-3-phosphate dehydrogenase (NAD(P)+): CSG_12130.
  sn-Glycerol 3-phosphate <=> 1-Acyl-sn-glycerol 3-phosphate. Acyl phosphate + sn-Glycerol 3-phosphate <=> 1-Acyl-sn-glycerol 3-phosphate + Orthophosphate (R12241, EC 2.3.1.275). Catalysed by acyl phosphate:glycerol-3-phosphate acyltransferase: CSG_3220.
  D-Ribulose 5-phosphate <=> D-Xylulose 5-phosphate (R01529, EC 5.1.3.1). Catalysed by ribulose-phosphate 3-epimerase: CSG_11280.
  2-Polyprenyl-6-methoxy-1,4-benzoquinone <=> 2-Polyprenyl-3-methyl-6-methoxy-1,4-benzoquinone. 2-Polyprenyl-6-methoxy-1,4-benzoquinone + S-Adenosyl-L-methionine <=> 2-Polyprenyl-3-methyl-6-methoxy-1,4-benzoquinone + S-Adenosyl-L-homocysteine (R08774). Catalysed by demethylmenaquinone methyltransferase / 2-methoxy-6-polyprenyl-1,4-benzoquinol methylase: CSG_3380.
  D-Fructose 1,6-bisphosphate <=> Glycerone phosphate + D-Glyceraldehyde 3-phosphate (R01068, EC 4.1.2.13). Catalysed by fructose-bisphosphate aldolase, class II: CSG_1610.
  D-Glyceraldehyde 3-phosphate <=> Glycerone phosphate (R01015, EC 5.3.1.1). Catalysed by triosephosphate isomerase (TIM): CSG_15670.
  D-Glyceraldehyde 3-phosphate <=> 3-Phospho-D-glyceroyl phosphate. D-Glyceraldehyde 3-phosphate + Orthophosphate + NAD+ <=> 3-Phospho-D-glyceroyl phosphate + NADH + H+ (R01061, EC 1.2.1.12). Catalysed by glyceraldehyde 3-phosphate dehydrogenase (phosphorylating): CSG_15690.
  D-Glyceraldehyde 3-phosphate + D-Fructose 6-phosphate <=> D-Erythrose 4-phosphate + D-Xylulose 5-phosphate. D-Fructose 6-phosphate + D-Glyceraldehyde 3-phosphate <=> D-Erythrose 4-phosphate + D-Xylulose 5-phosphate (R01067, EC 2.2.1.1). Catalysed by transketolase: CSG_17250, CSG_17260, CSG_700.
  D-Glyceraldehyde 3-phosphate + Sedoheptulose 7-phosphate <=> D-Xylulose 5-phosphate + D-Ribose 5-phosphate. Sedoheptulose 7-phosphate + D-Glyceraldehyde 3-phosphate <=> D-Ribose 5-phosphate + D-Xylulose 5-phosphate (R01641, EC 2.2.1.1). Catalysed by transketolase: CSG_17250, CSG_17260, CSG_700.
  D-Ribose 5-phosphate <=> 5-Phospho-alpha-D-ribose 1-diphosphate. ATP + D-Ribose 5-phosphate <=> AMP + 5-Phospho-alpha-D-ribose 1-diphosphate (R01049, EC 2.7.6.1). Catalysed by ribose-phosphate pyrophosphokinase: CSG_16110.
  D-Ribose 5-phosphate <=> D-Ribulose 5-phosphate (R01056, EC 5.3.1.6). Catalysed by ribose 5-phosphate isomerase B: CSG_8220.
  D-Glyceraldehyde 3-phosphate + Sedoheptulose 7-phosphate <=> D-Erythrose 4-phosphate + D-Fructose 6-phosphate. Sedoheptulose 7-phosphate + D-Glyceraldehyde 3-phosphate <=> D-Erythrose 4-phosphate + D-Fructose 6-phosphate (R08575, EC 2.2.1.2). Catalysed by transaldolase: CSG_4140.
  D-Fructose 6-phosphate <=> D-Fructose 1,6-bisphosphate. D-Fructose 1,6-bisphosphate + H2O <=> D-Fructose 6-phosphate + Orthophosphate (R00762, EC 3.1.3.11). Catalysed by fructose-1,6-bisphosphatase I: CSG_11960.
  Indole <=> L-Tryptophan. L-Serine + Indole <=> L-Tryptophan + H2O (R00674, EC 4.2.1.20). Catalysed by tryptophan synthase alpha chain: CSG_4340; tryptophan synthase beta chain: CSG_4330.
  L-Arginine <=> Agmatine. L-Arginine <=> Agmatine + CO2 (R00566, EC 4.1.1.19). Catalysed by arginine decarboxylase: CSG_10970.
  Agmatine <=> N-Carbamoylputrescine. Agmatine + H2O <=> N-Carbamoylputrescine + Ammonia (R01416, EC 3.5.3.12). Catalysed by agmatine deiminase: CSG_1770.
  Agmatine <=> N1-[(S)-3-amino-3-carboxypropyl]agmatine. N1-[(S)-3-amino-3-carboxypropyl]agmatine + NADP+ + H2O <=> Agmatine + L-Aspartate 4-semialdehyde + NADPH + H+ (R13291, EC 1.5.1.55). Catalysed by carboxyaminopropylagmatine dehydrogenase: CSG_3660.
  N1-[(S)-3-amino-3-carboxypropyl]agmatine <=> N1-(3-Aminopropyl)agmatine. N1-[(S)-3-amino-3-carboxypropyl]agmatine <=> N1-(3-Aminopropyl)agmatine + CO2 (R13284, EC 4.1.1.127). Catalysed by carboxyaminopropylagmatine decarboxylase: CSG_4180.
  Prephenate <=> 3-(4-Hydroxyphenyl)pyruvate. Prephenate + NAD+ <=> 3-(4-Hydroxyphenyl)pyruvate + CO2 + NADH + H+ (R01728, EC 1.3.1.12). Catalysed by prephenate dehydrogenase: CSG_16350.
  Isocitrate <=> Oxalosuccinate. Isocitrate + NADP+ <=> Oxalosuccinate + NADPH + H+ (R01899, EC 1.1.1.42). Catalysed by isocitrate dehydrogenase: Isocitrate dehydrogenase [NADP] (CSG_10790).
  Oxalosuccinate <=> 2-Oxoglutarate. Oxalosuccinate <=> 2-Oxoglutarate + CO2 (R00268, EC 1.1.1.42). Catalysed by isocitrate dehydrogenase: Isocitrate dehydrogenase [NADP].
  (S)-Malate <=> Oxaloacetate. (S)-Malate + Quinone <=> Oxaloacetate + Hydroquinone (R00361, EC 1.1.5.4). Catalysed by malate dehydrogenase (quinone): CSG_6560.
  (S)-Malate <=> Fumarate. (S)-Malate <=> Fumarate + H2O (R01082, EC 4.2.1.2). Catalysed by fumarate hydratase, class II: CSG_10290.
  D-Glucose 1-phosphate <=> alpha-D-Glucose 6-phosphate (R00959, EC 5.4.2.2). Catalysed by phosphomannomutase / phosphoglucomutase: CSG_1040.
  alpha-D-Glucose 6-phosphate <=> beta-D-Glucose 6-phosphate (R02739, EC 5.3.1.9). Catalysed by glucose-6-phosphate isomerase: CSG_810.
  alpha-D-Glucose 6-phosphate <=> beta-D-Fructose 6-phosphate (R02740, EC 5.3.1.9). Catalysed by glucose-6-phosphate isomerase: CSG_810.
  alpha-D-Glucose 6-phosphate <=> D-Fructose 6-phosphate (R13199, EC 5.3.1.9). Catalysed by glucose-6-phosphate isomerase: CSG_810.
  D-Glucose 1-phosphate <=> D-Glucose 6-phosphate (R08639, EC 5.4.2.2). Catalysed by phosphomannomutase / phosphoglucomutase: CSG_1040.
  D-Glucose 6-phosphate <=> D-Fructose 6-phosphate (R00771, EC 5.3.1.9). Catalysed by glucose-6-phosphate isomerase: CSG_810.
  L-Homoserine <=> O-Succinyl-L-homoserine. Succinyl-CoA + L-Homoserine <=> CoA + O-Succinyl-L-homoserine (R01777, EC 2.3.1.46). Catalysed by homoserine O-acetyltransferase/O-succinyltransferase: CSG_6410.
  Succinate <=> Succinyl-CoA. ATP + Succinate + CoA <=> ADP + Orthophosphate + Succinyl-CoA (R00405, EC 6.2.1.5). Catalysed by succinyl-CoA synthetase alpha subunit: CSG_10820; succinyl-CoA synthetase beta subunit: CSG_10810.
  Succinate <=> Fumarate. Quinone + Succinate <=> Hydroquinone + Fumarate (R02164, EC 1.3.5.1). Catalysed by succinate dehydrogenase flavoprotein subunit: CSG_4950; succinate dehydrogenase iron-sulfur subunit: CSG_4940; succinate dehydrogenase subunit C: CSG_4960.
  L-Threonine <=> 2-Oxobutanoate. L-Threonine <=> 2-Oxobutanoate + Ammonia (R00996, EC 4.3.1.19). Catalysed by threonine dehydratase: CSG_12510.
  Fe-coproporphyrin III <=> Coproporphyrin III. Fe-coproporphyrin III + 2 H+ <=> Coproporphyrin III + Fe2+ (R11329, EC 4.99.1.9). Catalysed by protoporphyrin/coproporphyrin ferrochelatase: CSG_12920.
  Aminofructose 6-phosphate <=> Iminoerythrose 4-phosphate. Aminofructose 6-phosphate + D-Ribose 5-phosphate <=> Iminoerythrose 4-phosphate + Sedoheptulose 7-phosphate (R06590, EC 2.2.1.1). Catalysed by transketolase: CSG_17250, CSG_17260, CSG_700.
  AMP <=> ADP. ATP + AMP <=> 2 ADP (R00127, EC 2.7.4.3). Catalysed by adenylate kinase: CSG_7960.
  IMP <=> 1-(5'-Phosphoribosyl)-5-formamido-4-imidazolecarboxamide. IMP + H2O <=> 1-(5'-Phosphoribosyl)-5-formamido-4-imidazolecarboxamide (R01127, EC 3.5.4.10). Catalysed by phosphoribosylaminoimidazolecarboxamide formyltransferase / IMP cyclohydrolase: CSG_2040.
  IMP <=> Xanthosine 5'-phosphate. IMP + NAD+ + H2O <=> Xanthosine 5'-phosphate + NADH + H+ (R01130, EC 1.1.1.205). Catalysed by IMP dehydrogenase: CSG_6400.
  Xanthosine 5'-phosphate <=> Xanthine. Xanthosine 5'-phosphate + Diphosphate <=> Xanthine + 5-Phospho-alpha-D-ribose 1-diphosphate (R02142, EC 2.4.2.22). Catalysed by xanthine phosphoribosyltransferase: CSG_2290.
  Xanthosine 5'-phosphate <=> Xanthosine. Xanthosine 5'-phosphate + H2O <=> Xanthosine + Orthophosphate (R02719, EC 3.1.3.5). Catalysed by 5'/3'-nucleotidase: CSG_4050; 5'-nucleotidase / UDP-sugar diphosphatase: UDP-sugar hydrolase (CSG_18830).
  L-Asparagine <=> L-Aspartate. L-Asparagine + H2O <=> L-Aspartate + Ammonia (R00485, EC 3.5.1.1). Catalysed by L-asparaginase: CSG_9700.
  Sulfate <=> Adenylyl sulfate. ATP + Sulfate <=> Diphosphate + Adenylyl sulfate (R00529, EC 2.7.7.4). Catalysed by sulfate adenylyltransferase: CSG_4870.
  L-Asparagine <=> L-Aspartate. ATP + L-Aspartate + L-Glutamine + H2O <=> AMP + Diphosphate + L-Asparagine + L-Glutamate (R00578, EC 6.3.5.4). Catalysed by asparagine synthase (glutamine-hydrolysing): CSG_17450, CSG_17510.
  5-Phosphoribosylamine <=> 5-Phospho-alpha-D-ribose 1-diphosphate. 5-Phosphoribosylamine + Diphosphate + L-Glutamate <=> L-Glutamine + 5-Phospho-alpha-D-ribose 1-diphosphate + H2O (R01072, EC 2.4.2.14). Catalysed by amidophosphoribosyltransferase: CSG_3800.
  L-Leucine <=> 4-Methyl-2-oxopentanoate. L-Leucine + 2-Oxoglutarate <=> 4-Methyl-2-oxopentanoate + L-Glutamate (R01090, EC 2.6.1.42). Catalysed by branched-chain amino acid aminotransferase: CSG_3850.
  Apo-[acyl-carrier protein] <=> Acyl-carrier protein. CoA + Apo-[acyl-carrier protein] <=> Adenosine 3',5'-bisphosphate + Acyl-carrier protein (R01625, EC 2.7.8.7). Catalysed by holo-[acyl-carrier protein] synthase: CSG_10700.
  N-Acetylornithine <=> N-Acetyl-L-glutamate 5-semialdehyde. N-Acetylornithine + 2-Oxoglutarate <=> N-Acetyl-L-glutamate 5-semialdehyde + L-Glutamate (R02283, EC 2.6.1.11). Catalysed by acetylornithine/N-succinyldiaminopimelate aminotransferase: CSG_10670.
  5-Phosphoribosylamine <=> 5'-Phosphoribosylglycinamide. ATP + 5-Phosphoribosylamine + Glycine <=> ADP + Orthophosphate + 5'-Phosphoribosylglycinamide (R04144, EC 6.3.4.13). Catalysed by phosphoribosylamine---glycine ligase: CSG_14080.
  5'-Phosphoribosylglycinamide <=> 5'-Phosphoribosyl-N-formylglycinamide. 10-Formyltetrahydrofolate + 5'-Phosphoribosylglycinamide <=> Tetrahydrofolate + 5'-Phosphoribosyl-N-formylglycinamide (R04325, EC 2.1.2.2). Catalysed by phosphoribosylglycinamide formyltransferase 1: CSG_18160.
  5'-Phosphoribosyl-N-formylglycinamide <=> 2-(Formamido)-N1-(5'-phosphoribosyl)acetamidine. ATP + 5'-Phosphoribosyl-N-formylglycinamide + L-Glutamine + H2O <=> ADP + Orthophosphate + 2-(Formamido)-N1-(5'-phosphoribosyl)acetamidine + L-Glutamate (R04463, EC 6.3.5.3). Catalysed by phosphoribosylformylglycinamidine synthase subunit PurS: CSG_10450; phosphoribosylformylglycinamidine synthase subunit PurQ / glutaminase: CSG_10440; phosphoribosylformylglycinamidine synthase subunit PurL: CSG_2020.
  2-(Formamido)-N1-(5'-phosphoribosyl)acetamidine <=> Aminoimidazole ribotide. ATP + 2-(Formamido)-N1-(5'-phosphoribosyl)acetamidine <=> ADP + Orthophosphate + Aminoimidazole ribotide (R04208, EC 6.3.3.1). Catalysed by phosphoribosylformylglycinamidine cyclo-ligase: CSG_19470.
  5-Carboxyamino-1-(5-phospho-D-ribosyl)imidazole <=> 1-(5-Phospho-D-ribosyl)-5-amino-4-imidazolecarboxylate (R07405, EC 5.4.99.18). Catalysed by 5-(carboxyamino)imidazole ribonucleotide mutase: CSG_9450.
  1-(5-Phospho-D-ribosyl)-5-amino-4-imidazolecarboxylate <=> 1-(5'-Phosphoribosyl)-5-amino-4-(N-succinocarboxamide)-imidazole. ATP + 1-(5-Phospho-D-ribosyl)-5-amino-4-imidazolecarboxylate + L-Aspartate <=> ADP + Orthophosphate + 1-(5'-Phosphoribosyl)-5-amino-4-(N-succinocarboxamide)-imidazole (R04591, EC 6.3.2.6). Catalysed by phosphoribosylaminoimidazole-succinocarboxamide synthase: CSG_10460.
  1-(5'-Phosphoribosyl)-5-amino-4-(N-succinocarboxamide)-imidazole <=> 1-(5'-Phosphoribosyl)-5-amino-4-imidazolecarboxamide. 1-(5'-Phosphoribosyl)-5-amino-4-(N-succinocarboxamide)-imidazole <=> Fumarate + 1-(5'-Phosphoribosyl)-5-amino-4-imidazolecarboxamide (R04559, EC 4.3.2.2). Catalysed by adenylosuccinate lyase: CSG_19870.
  1-(5'-Phosphoribosyl)-5-amino-4-imidazolecarboxamide <=> 1-(5'-Phosphoribosyl)-5-formamido-4-imidazolecarboxamide. 10-Formyltetrahydrofolate + 1-(5'-Phosphoribosyl)-5-amino-4-imidazolecarboxamide <=> Tetrahydrofolate + 1-(5'-Phosphoribosyl)-5-formamido-4-imidazolecarboxamide (R04560, EC 2.1.2.3). Catalysed by phosphoribosylaminoimidazolecarboxamide formyltransferase / IMP cyclohydrolase: CSG_2040.
  2-Octaprenyl-6-methoxy-1,4-benzoquinone <=> 2-Octaprenyl-3-methyl-6-methoxy-1,4-benzoquinone. 2-Octaprenyl-6-methoxy-1,4-benzoquinone + S-Adenosyl-L-methionine <=> 2-Octaprenyl-3-methyl-6-methoxy-1,4-benzoquinone + S-Adenosyl-L-homocysteine (R04990). Catalysed by demethylmenaquinone methyltransferase / 2-methoxy-6-polyprenyl-1,4-benzoquinol methylase: CSG_3380.
  UDP-glucose <=> D-Glucose 1-phosphate. UTP + D-Glucose 1-phosphate <=> Diphosphate + UDP-glucose (R00289, EC 2.7.7.9). Catalysed by UTP--glucose-1-phosphate uridylyltransferase: CSG_800.

Other genes on the map
  CSG_3180: Phosphate:acyl-ACP acyltransferase PlsX [K03621; EC 2.3.1.274]
  CSG_1790: N-carbamoylputrescine amidase ;Omega amidase (Nit2 homolog) [K12251; EC 3.5.1.53]

Modules complete in this genome
  Valine/isoleucine biosynthesis, pyruvate => valine / 2-oxobutanoate => isoleucine (M00019)
  Cysteine biosynthesis, serine => cysteine (M00021)
  Shikimate pathway, phosphoenolpyruvate + erythrose-4P => chorismate (M00022)
  Tryptophan biosynthesis, chorismate => tryptophan (M00023)
  Histidine biosynthesis, PRPP => histidine (M00026)
  Threonine biosynthesis, aspartate => homoserine => threonine (M00018)
  Leucine biosynthesis, 2-oxoisovalerate => 2-oxoisocaproate (M00432)
